One subsystem of ecoli_k12_genome (kshitijtandon/fisabio-gapseq-workshop), a genome-scale metabolic model of an organism or community that the file does not name: 6 reactions and 6 genes.

reaction | equation | compartment | EC | gene rule | PMID
N2-Acetyl-L-ornithine amidohydrolase | H2O + N-Acetylornithine <-> Acetate + Ornithine | cytosol | 3.5.1.16 | NP_418392.1 | -
N-acetyl-L-citrulline amidohydrolase | H2O + N-Acetyl-L-citrulline <-> Acetate + Citrulline | cytosol | 3.5.1.16 | NP_418392.1 | -
N2-Acetyl-L-ornithine:2-oxoglutarate aminotransferase | 2-Oxoglutarate + N-Acetylornithine <-> L-Glutamate + 2-Acetamido-5-oxopentanoate | cytosol | 2.6.1.11, 2.6.1.69 | NP_416262.1 or NP_417818.1 | -
Acetyl-CoA:L-glutamate N-acetyltransferase | L-Glutamate + Acetyl-CoA -> H+ + CoA + N-Acetyl-L-glutamate | cytosol | 2.3.1.1 | NP_417295.1 | -
ATP:N-acetyl-L-glutamate 5-phosphotransferase | ATP + N-Acetyl-L-glutamate <-> ADP + n-acetylglutamyl-phosphate | cytosol | 2.7.2.8 | NP_418394.3 | -
N-acetyl-L-glutamate-5-semialdehyde:NADP+ 5-oxidoreductase (phosphrylating) | Phosphate + NADP + 2-Acetamido-5-oxopentanoate <-> H+ + NADPH + n-acetylglutamyl-phosphate | cytosol | 1.2.1.38 | NP_418393.1 | -

Genes: NP_417295.1, NP_418392.1, NP_416262.1, NP_417818.1, NP_418394.3, NP_418393.1

Subsystem: L-ornithine biosynthesis I